One subsystem of AGORA2 Acinetobacter baumannii 53264, a genome-scale metabolic model of Acinetobacter baumannii 53264, version 2.01: 13 reactions and 13 genes.

reaction | equation | compartment | EC | gene rule | PMID
5aizc decarboxylase | 5-amino-1-(5-phospho-D-ribosyl)imidazole-4-carboxylate + H+ -> 5-amino-1-(5-phospho-D-ribosyl)imidazole + CO2 | cytosol | 4.1.1.21 | (B495_RS0100180 and B495_RS0100175) or B495_RS0100180 or B495_RS0100175 | -
Adenosine Deaminase | Adenosine + H2O + H+ -> Inosine + Ammonium | cytosol | 3.5.4.4 | B495_RS0105970 or B495_RS0103575 | -
Purine-Nucleoside Phosphorylase (Inosine) | Inosine + phosphate <-> Hypoxanthine + alpha-D-Ribose 1-phosphate | cytosol | 2.4.2.1, 2.4.2.15 | B495_RS0118190 | -
Purine-Nucleoside Phosphorylase (Deoxyinosine) | Deoxyinosine + phosphate <-> 2-Deoxy-D-ribose 1-phosphate + Hypoxanthine | cytosol | 2.4.2.1, 2.4.2.4 | B495_RS0118190 | -
Purine-Nucleoside Phosphorylase (Deoxyadenosine) | 2-deoxyadenosine + phosphate <-> 2-Deoxy-D-ribose 1-phosphate + Adenine | cytosol | 2.4.2.1 | B495_RS0118190 | -
Purine-Nucleoside Phosphorylase (Deoxyguanosine) | Deoxyguanosine + phosphate <-> 2-Deoxy-D-ribose 1-phosphate + Guanine | cytosol | 2.4.2.1, 2.4.2.4 | B495_RS0118190 | -
Guanine Deaminase | Guanine + H2O + H+ -> Ammonium + Xanthine | cytosol | 3.5.4.3 | B495_RS0100130 | -
xanthine phosphoribosyltransferase | 5-Phospho-alpha-D-ribose 1-diphosphate + Xanthine -> Diphosphate + Xanthosine 5-phosphate | cytosol | 2.4.2.22, 2.4.2.8 | B495_RS0100120 or B495_RS0116205 | -
Xanthine:NAD+ Oxidoreductase | H2O + NAD+ + Xanthine -> H+ + NADH + Urate | cytosol | 1.17.1.4 | B495_RS0113215 and B495_RS0113210 and B495_RS0113215 | -
Purine-Nucleoside Phosphorylase (Guanosine) | Guanosine + phosphate <-> Guanine + alpha-D-Ribose 1-phosphate | cytosol | 2.4.2.1, 2.4.2.15 | B495_RS0118190 | -
Allantoate amidinohydrolase | allantoate + H2O <-> (-)-Ureidoglycolate + Urea | cytosol | 3.5.3.4 | B495_RS0117895 | -
(S)(+)-Allantoin racemase | Allantoin <-> (R)-Allantoin | cytosol | - | B495_RS0107620 | -
5-Nucleotidase (IMP) | H2O + IMP -> Inosine + phosphate | cytosol | 3.1.3.5, 3.1.3.99 | B495_RS0109195 | -

Subsystem: Purine catabolism